ECOR50_model (tsuruubi/ECORMA): genome-scale metabolic model of an organism or community that the file does not name
File ECOR50_model.xml in the GitHub repository tsuruubi/ECORMA.

The model has 2699 reactions, 1696 metabolites and 1695 genes. Metabolites by compartment: cytosol 905, periplasm 424, extracellular space 367.
The model file names no subsystems; reactions are grouped by the subsystem or pathway that their identifiers have in BiGG, VMH, KEGG or MetaCyc, so a group may be only a fragment of its pathway.

Subsystems (reactions, genes):
- Reactions with no subsystem: 367, 14
- Transport, Inner Membrane: 357, 340
- Transport, Outer Membrane Porin: 276, 15
- Alternate Carbon Metabolism: 193, 230
- Glycerophospholipid metabolism: 158, 26
- Cofactor and Prosthetic Group Biosynthesis: 158, 173
- Nucleotide Salvage Pathway: 149, 137
- Transport: 97, 79
- Inorganic Ion Transport and Metabolism: 97, 110
- Transport, Outer Membrane: 57, 39
- Membrane Lipid Metabolism: 54, 16
- Cell Envelope Biosynthesis: 52, 37
- Oxidative Phosphorylation: 52, 109
- Arginine and proline metabolism: 41, 41
- Murein Recycling: 38, 49
- Purine and Pyrimidine Biosynthesis: 27, 29
- Tyrosine, Tryptophan, and Phenylalanine Metabolism: 23, 26
- Glycolysis / Gluconeogenesis: 23, 44
- Transport, extracellular: 22, 17
- Valine, leucine, and isoleucine metabolism: 18, 21
- Threonine and Lysine Metabolism: 18, 27
- Nitrogen metabolism: 17, 24
- Glycine and Serine Metabolism: 16, 24
- Cysteine Metabolism: 16, 36
- Methionine Metabolism: 15, 25
- Transport, solvent extrusion: 15, 10
- Murein Biosynthesis: 15, 20
- Citric Acid Cycle: 14, 26
- Histidine metabolism: 13, 11
- Pyruvate metabolism: 12, 33
- Pentose phosphate pathway: 12, 16
- Exchange and demand reactions: 11, 0
- Alanine and Aspartate Metabolism: 10, 16
- ATP-driven transport: 10, 2
- Xenobiotic tolerance: 9, 3
- Alternate Carbon and Nitrogen source, Amines and Polyamines Metabolism: 8, 4
- Folate Metabolism: 8, 10
- Anaplerotic Reactions: 8, 10
- Metabolite Repair: 8, 2
- Methylglyoxal Metabolism: 7, 13
- Iron uptake and metabolism: 7, 7
- Cofactor and Prosthetic Group Metabolism: 7, 11
- Glutamate metabolism: 7, 13
- Aromatic Compounds Degradation, Nicotinic acid pathway: 6, 1
- Lysine metabolism: 6, 5
- Aromatic Compounds Degradation, B Ketoadipate pathway: 5, 1
- Butanoate metabolism: 5, 4
- Pyrimidine catabolism: 5, 3
- Glyoxylate Metabolism: 5, 5
- Starch and sucrose metabolism: 5, 3
- Alternate Carbon and Nitrogen source, D Amino acids Metabolism: 4, 1
- Fatty Acid Metabolism: 4, 1
- PHAs Metabolism: 4, 0
- Aromatic Acid Breakdown: 4, 4
- Fatty Acid Degradation: 4, 1
- Transport, ABC system: 4, 10
- Alternate Carbon and Nitrogen source, Nucleotide Metabolism: 4, 2
- Phosphonate and phosphinate metabolism: 3, 1
- 4 hydroxyphenylacetate catabolism: 3, 0
- Tyrosine metabolism: 3, 2
- Alternate Carbon source: 3, 5
- PEP-dependent transporter: 3, 4
- Amino acids and related molecules: 3, 1
- 1 2 Propanediol Catabolism: 2, 1
- Nucleotides and nucleic acids: 2, 1
- Benzoate degradation: 2, 1
- penicillin breakdown: 2, 4
- Carbohydrates and related molecules: 2, 3
- Energy Production and Conversion: 2, 1
- Selenoamino acid metabolism: 2, 0
- Transport of unknown mechanism: 2, 0
- Glycerolipid metabolism: 2, 2
- Sulfur metabolism: 2, 1
- Other Amino Acid Metabolism: 2, 4
- Pyrimidine metabolism: 2, 2
- ROS Detoxification: 2, 4
- Cell Envelope Biosynthesis, Cellulose Metabolism: 2, 4
- Redox Metabolism: 2, 1
- Aromatic Compounds Degradation, Phenylacetyl CoA Catabolom: 2, 1
- Fructose and mannose metabolism: 2, 4
- Phosphate and sulfur: 2, 1
- Secondary transporters: 2, 1
- Glyoxylate and dicarboxylate metabolism: 2, 1
- Nucleotide Metabolism: 2, 2
- Channel-type facilitator: 2, 2
- NAD Metabolism: 2, 1
- Biomass and maintenance functions: 2, 2
- Gluconeogenesis: 2, 0
- Phenylalanine metabolism: 2, 1
- PHB byosynthesis: 1, 0
- Lipids: 1, 1
- Riboflavin metabolism: 1, 4
- Alternate Carbon, Butanediol Metabolism: 1, 1
- Vitamins and Cofactor Biosynthesis: 1, 0
- Vitamins & Cofactor Biosynthesis: 1, 0
- Nucleotides: 1, 0
- Coenzymes and prosthetic groups: 1, 1
- Heavy Metal Tolerance: 1, 1
- Glycine, serine and threonine metabolism: 1, 1
- Sulfite metabolism: 1, 5
- Alternate Carbon, Ascorbate and Aldarate Metabolism: 1, 1
- Fatty acid activation: 1, 0
- Energy Metabolism: 1, 3
- Fatty acid synthesis: 1, 1
- Methane metabolism: 1, 3
- Membrane bioenergetics: 1, 1
- Galactose metabolism: 1, 1
- Lysine degradation: 1, 0
- Vitamin B12 and protoheme metabolism: 1, 0
- Glutathione metabolism: 1, 1
- Carbohydrate Metabolism: 1, 1
- Central Metabolism: 1, 3
- Membrane Metabolism: 1, 1
- Alanine, aspartate and glutamate metabolism: 1, 0
- Lipid Metabolism: 1, 1
- Other: 1, 0
- NO3 transport: 1, 1
- Valine, leucine and isoleucine degradation: 1, 0
- TCA cycle: 1, 1
- Aromatic Compounds Degradation, Homogentisate pathway: 1, 0
- Translation: 1, 1
- Amino Acid Metabolism: 1, 0
- Vitamin B6 metabolism: 1, 1
- Raffinose Metabolism: 1, 1
- Pentose and glucuronate interconversions: 1, 1
- siderophore biosynthesis: 1, 1
- superoxide radicals degradation: 1, 1
- Lysine biosynthesis: 1, 1
- Thiamin Biosynthesis: 1, 0
- Tryptophan metabolism: 1, 1
- Aminosugar metabolism: 1, 1

Biomass reaction Biomass reaction: 0.000223 10-Formyltetrahydrofolate + 0.513689 L-Alanine + 0.000223 S-Adenosyl-L-methionine + 0.295792 L-Arginine + 0.241055 L-Asparagine + 0.241055 L-Aspartate + 54.1248 ATP + 0.005205 Calcium + 0.005205 Chloride + 0.000576 Coenzyme A + 0.0001 Co2+ + 0.133508 CTP + 0.000709 Copper + 0.09158 L-Cysteine + 0.026166 DATP + 0.027017 DCTP + 0.027017 DGTP + 0.026166 DTTP + 0.000223 Flavin adenine dinucleotide oxidized + 0.006715 Fe2+ + 0.007808 Iron (Fe3+) + 0.26316 L-Glutamine + 0.26316 L-Glutamate + 0.612638 Glycine + 0.215096 GTP + 48.6015 H2O + 0.094738 L-Histidine + 0.290529 L-Isoleucine + 0.195193 Potassium + 0.450531 L-Leucine + 0.343161 L-Lysine + 0.153686 L-Methionine + 0.008675 Magnesium + 0.000223 5,10-Methylenetetrahydrofolate + 0.000691 Manganese + 0.0001 Menaquinol 8 + 0.001831 Nicotinamide adenine dinucleotide + 0.000447 Nicotinamide adenine dinucleotide phosphate + 0.185265 L-Phenylalanine + 0.221055 L-Proline + 0.000223 Pyridoxal 5'-phosphate + 0.000223 Riboflavin C17H20N4O6 + 0.215792 L-Serine + 0.004338 Sulfate + 0.000223 5,6,7,8-Tetrahydrofolate + 0.000223 Thiamine diphosphate + 0.253687 L-Threonine + 0.056843 L-Tryptophan + 0.137896 L-Tyrosine + 0.1 Undecaprenyl-diphospho-N-acetylmuramoyl-(N-acetylglucosamine)-L-ala-D-glu-meso-2,6-diaminopimeloyl-D-ala-D-ala + 0.144104 UTP + 0.423162 L-Valine + 0.000341 Zinc => 53.95 ADP + 53.95 H+ + 53.9457 Phosphate + 0.773903 Diphosphate